Pathway: Metabolic pathways - Modestobacter italicus (part 6 of 8)
KEGG pathway mmar01100
Organism: Modestobacter italicus (Prokaryotes > Bacteria > Actinomycetota > Modestobacter)
Genes are placed on KEGG's reference pathway by orthology. The organism may not use every step.

Further reactions:
(R)-3-Hydroxybutanoyl-CoA <=> Poly-beta-hydroxybutyrate. n (R)-3-Hydroxybutanoyl-CoA <=> Poly-beta-hydroxybutyrate + n CoA (R04254, EC 2.3.1.304). Catalysed by poly[(R)-3-hydroxyalkanoate] polymerase subunit PhaC: MODMU_2205, phaA (MODMU_2461), phaA (MODMU_4006).
Poly-beta-hydroxybutyrate <=> (R)-3-((R)-3-Hydroxybutanoyloxy)butanoate. Poly-beta-hydroxybutyrate + H2O <=> Poly[(R)-3-hydroxybutanoate]x + (R)-3-((R)-3-Hydroxybutanoyloxy)butanoate (R05118, EC 3.1.1.75). Catalysed by poly(3-hydroxybutyrate) depolymerase: MODMU_1464.
Propanoyl-CoA <=> 2-Methylacetoacetyl-CoA. Propanoyl-CoA + Acetyl-CoA <=> CoA + 2-Methylacetoacetyl-CoA (R00927, EC 2.3.1.16). Catalysed by acetyl-CoA acyltransferase: fadA, MODMU_5262.
Propanoyl-CoA <=> Enzyme N6-(S-propyldihydrolipoyl)lysine. Propanoyl-CoA + Enzyme N6-(dihydrolipoyl)lysine <=> CoA + Enzyme N6-(S-propyldihydrolipoyl)lysine (R10998, EC 2.3.1.168). Catalysed by 2-oxoisovalerate dehydrogenase E2 component (dihydrolipoyl transacylase): pdhC.
2,5-Dichloro-4-oxohex-2-enedioate <=> 2,5-Dichloro-carboxymethylenebut-2-en-4-olide. 2,5-Dichloro-carboxymethylenebut-2-en-4-olide + H2O <=> 2,5-Dichloro-4-oxohex-2-enedioate (R06835, EC 3.1.1.45). Catalysed by carboxymethylenebutenolidase: MODMU_2090, MODMU_3895.
L-Glutamate <=> L-Glutamine. L-Glutamine + H2O <=> L-Glutamate + Ammonia (R00256, EC 3.5.1.2, 6.3.5.5). Catalysed by carbamoyl-phosphate synthase large subunit: carB; carbamoyl-phosphate synthase small subunit: carA; phosphoribosylformylglycinamidine synthase subunit PurQ / glutaminase: purQ.
L-Glutamate <=> D-Glutamate (R00260, EC 5.1.1.3). Catalysed by glutamate racemase: racE (MODMU_1394).
2-Oxoglutarate <=> L-Glutamate. 2 L-Glutamate + NADP+ <=> L-Glutamine + 2-Oxoglutarate + NADPH + H+ (R00114, EC 1.4.1.13). Catalysed by glutamate synthase (NADPH) large chain: gltB; glutamate synthase (NADPH) small chain: gltD.
L-Glutamate <=> (S)-1-Pyrroline-5-carboxylate. (S)-1-Pyrroline-5-carboxylate + NAD+ + 2 H2O <=> L-Glutamate + NADH + H+ (R00707, EC 1.2.1.88). Catalysed by 1-pyrroline-5-carboxylate dehydrogenase: MODMU_1432.
2-Oxoglutarate <=> L-Glutamate. L-Glutamate + NAD+ + H2O <=> 2-Oxoglutarate + Ammonia + NADH + H+ (R00243, EC 1.4.1.2). Catalysed by glutamate dehydrogenase: gdh (MODMU_5503).
(4R)-4-Hydroxy-2-oxoglutarate <=> L-erythro-4-Hydroxyglutamate. L-erythro-4-Hydroxyglutamate + 2-Oxoglutarate <=> (4R)-4-Hydroxy-2-oxoglutarate + L-Glutamate (R05052, EC 2.6.1.1). Catalysed by aspartate aminotransferase: asp.
L-erythro-4-Hydroxyglutamate <=> L-1-Pyrroline-3-hydroxy-5-carboxylate. L-1-Pyrroline-3-hydroxy-5-carboxylate + NAD+ + 2 H2O <=> L-erythro-4-Hydroxyglutamate + NADH + H+ (R04444, EC 1.2.1.88). Catalysed by 1-pyrroline-5-carboxylate dehydrogenase: MODMU_1432.
L-erythro-4-Hydroxyglutamate <=> L-1-Pyrroline-3-hydroxy-5-carboxylate. L-1-Pyrroline-3-hydroxy-5-carboxylate + NADP+ + 2 H2O <=> L-erythro-4-Hydroxyglutamate + NADPH + H+ (R04445, EC 1.2.1.88). Catalysed by 1-pyrroline-5-carboxylate dehydrogenase: MODMU_1432.
L-erythro-4-Hydroxyglutamate <=> L-4-Hydroxyglutamate semialdehyde. L-erythro-4-Hydroxyglutamate + NADH + H+ <=> L-4-Hydroxyglutamate semialdehyde + NAD+ + H2O (R05051, EC 1.2.1.88). Catalysed by 1-pyrroline-5-carboxylate dehydrogenase: MODMU_1432.
Glyoxylate <=> Glycolate. Glycolate + Acceptor <=> Glyoxylate + Reduced acceptor (R00476, EC 1.1.99.14). Catalysed by glycolate dehydrogenase FAD-linked subunit: glcD; glycolate dehydrogenase FAD-binding subunit: glcE; glycolate dehydrogenase iron-sulfur subunit: glcF.
L-Serine + Glyoxylate <=> Glycine + Hydroxypyruvate. L-Serine + Pyruvate <=> Hydroxypyruvate + L-Alanine (R00585, EC 2.6.1.51). Catalysed by alanine-glyoxylate transaminase / serine-glyoxylate transaminase / serine-pyruvate transaminase: MODMU_5164.
Pyridoxine <=> Pyridoxine phosphate. ATP + Pyridoxine <=> ADP + Pyridoxine phosphate (R01909, EC 2.7.1.35). Catalysed by pyridoxine kinase: pdxY (MODMU_2145).
Hydroxypyruvate <=> 2-Hydroxy-3-oxopropanoate (R01394, EC 5.3.1.22). Catalysed by hydroxypyruvate isomerase: MODMU_2737.
Glycine <=> L-Threonine. L-Threonine <=> Glycine + Acetaldehyde (R00751, EC 4.1.2.48). Catalysed by threonine aldolase: ltaA (MODMU_3507).
Ammonia <=> Carbamoyl phosphate. ATP + Ammonia + HCO3- <=> ADP + Carbamoyl phosphate + H2O (R00150, EC 2.7.2.2). Catalysed by carbamate kinase: arcC (MODMU_0177).
Carbamoyl phosphate + Oxamate <=> Oxalureate. Carbamoyl phosphate + Oxamate <=> Orthophosphate + Oxalureate (R02937, EC 2.1.3.5). Catalysed by oxamate carbamoyltransferase subunit AllF: sucD (MODMU_0167).
Pyruvate <=> (S)-Lactate. (S)-Lactate + 2 Ferricytochrome c <=> Pyruvate + 2 Ferrocytochrome c + 2 H+ (R00196, EC 1.1.2.3). Catalysed by L-lactate dehydrogenase (cytochrome): lldD (MODMU_3650).
(S)-Lactate <=> Acetate. (S)-Lactate + Oxygen <=> Acetate + CO2 + H2O (R00319, EC 1.13.12.4). Catalysed by lactate 2-monooxygenase: lldD (MODMU_0520).
Acetate <=> Acetyl adenylate. ATP + Acetate <=> Diphosphate + Acetyl adenylate (R00316, EC 6.2.1.1). Catalysed by acetyl-CoA synthetase: acsA, MODMU_2702.
Acetyl adenylate <=> Acetyl-CoA. Acetyl adenylate + CoA <=> AMP + Acetyl-CoA (R00236, EC 6.2.1.1). Catalysed by acetyl-CoA synthetase: acsA, MODMU_2702.
Acetaldehyde <=> Acetate. Acetaldehyde + NAD+ + H2O <=> Acetate + NADH + H+ (R00710, EC 1.2.1.3). Catalysed by aldehyde dehydrogenase (NAD+): MODMU_2923, ald.
(S)-Lactate <=> (R)-Lactate (R01450, EC 5.1.2.1). Catalysed by lactate racemase: MODMU_4034.
Acetyl phosphate <=> Acetate. Acetyl phosphate + H2O <=> Acetate + Orthophosphate (R00317, EC 3.6.1.7). Catalysed by acylphosphatase: MODMU_4436.
Pyruvate <=> L-Cysteine. L-Cysteine + H2O <=> Hydrogen sulfide + Pyruvate + Ammonia (R00782, EC 4.4.1.1, 4.4.1.13). Catalysed by cystathionine gamma-lyase: MODMU_4454; cysteine-S-conjugate beta-lyase: MODMU_0219.
L-Cystine <=> Thiocysteine. L-Cystine + H2O <=> Pyruvate + Ammonia + Thiocysteine (R02408, EC 4.4.1.1, 4.4.1.13). Catalysed by cystathionine gamma-lyase: MODMU_4454; cysteine-S-conjugate beta-lyase: MODMU_0219.
L-Cysteate <=> 3-Sulfopyruvate. L-Cysteate + 2-Oxoglutarate <=> 3-Sulfopyruvate + L-Glutamate (R02433, EC 2.6.1.1). Catalysed by aspartate aminotransferase: asp.
L-Cysteate <=> Pyruvate. L-Cysteate + H2O <=> Pyruvate + HSO3- + Ammonia (R07634, EC 4.4.1.25). Catalysed by L-cysteate sulfo-lyase: MODMU_3995.
D-Alanine <=> D-Alanyl-D-alanine. ATP + 2 D-Alanine <=> ADP + Orthophosphate + D-Alanyl-D-alanine (R01150, EC 6.3.2.4). Catalysed by D-alanine-D-alanine ligase: ddl (MODMU_4453), ddlB (MODMU_5589).
Pyruvate <=> Mercaptopyruvate. Mercaptopyruvate + Thioredoxin <=> Hydrogen sulfide + Pyruvate + Thioredoxin disulfide (R03105, EC 2.8.1.2). Catalysed by thiosulfate/3-mercaptopyruvate sulfurtransferase: MODMU_3596, cysA (MODMU_5045).
Pyruvate <=> Acetate. Pyruvate + Ubiquinone + H2O <=> Acetate + Ubiquinol + CO2 (R03145, EC 1.2.5.1). Catalysed by pyruvate dehydrogenase (quinone): poxB (MODMU_2110).
3-Sulfinylpyruvate <=> 3-Sulfino-L-alanine. 3-Sulfino-L-alanine + 2-Oxoglutarate <=> 3-Sulfinylpyruvate + L-Glutamate (R02619, EC 2.6.1.1). Catalysed by aspartate aminotransferase: asp.
L-Cysteine + [Enzyme]-cysteine <=> [Enzyme]-S-sulfanylcysteine. [Enzyme]-cysteine + L-Cysteine <=> [Enzyme]-S-sulfanylcysteine + L-Alanine (R07460, EC 2.8.1.7). Catalysed by cysteine desulfurase: iscS (MODMU_4499).
Mercaptopyruvate <=> L-Cysteine. L-Cysteine + 2-Oxoglutarate <=> Mercaptopyruvate + Glutamate (R00896, EC 2.6.1.1). Catalysed by aspartate aminotransferase: asp.
Phosphoenolpyruvate <=> Pyruvate. Nucleoside triphosphate + Pyruvate <=> NDP + Phosphoenolpyruvate (R02320, EC 2.7.1.40). Catalysed by pyruvate kinase: pyk.
Phosphoenolpyruvate <=> Enolpyruvoyl-2-diphospho-5'-guanosine. Phosphoenolpyruvate + GTP <=> Enolpyruvoyl-2-diphospho-5'-guanosine + Diphosphate (R12646, EC 2.7.7.105). Catalysed by 2-phospho-L-lactate/phosphoenolpyruvate guanylyltransferase: cofC.
Enolpyruvoyl-2-diphospho-5'-guanosine <=> Dehydro coenzyme F420-0. Enolpyruvoyl-2-diphospho-5'-guanosine + 7,8-Didemethyl-8-hydroxy-5-deazariboflavin <=> GMP + Dehydro coenzyme F420-0 (R12648, EC 2.7.8.28). Catalysed by LPPG:FO 2-phospho-L-lactate transferase: cofD.
Oxaloacetate <=> L-Aspartate. L-Aspartate + H2O + Oxygen <=> Oxaloacetate + Ammonia + Hydrogen peroxide (R00357, EC 1.4.3.16). Catalysed by L-aspartate oxidase: nadB.
2-Oxoglutarate <=> Succinyl-CoA. 2-Oxoglutarate + CoA + NAD+ <=> Succinyl-CoA + CO2 + NADH + H+ (R08549, EC 1.2.1.105). Catalysed by dihydrolipoyl dehydrogenase: MODMU_1659, bfmBC; multifunctional 2-oxoglutarate metabolism enzyme: sucA.
D-Glutamate <=> D-Glutamine. D-Glutamine + H2O <=> D-Glutamate + Ammonia (R01579, EC 3.5.1.2). Catalysed by phosphoribosylformylglycinamidine synthase subunit PurQ / glutaminase: purQ.
5'-Methylthioadenosine <=> 5'-S-Methyl-5'-thioinosine. 5'-Methylthioadenosine + H2O <=> 5'-S-Methyl-5'-thioinosine + Ammonia (R09660, EC 3.5.4.31). Catalysed by 5-methylthioadenosine/S-adenosylhomocysteine deaminase: MODMU_4100, mtaD (MODMU_5361).
Succinate semialdehyde <=> 2,4-Dihydroxyhept-2-enedioate. Succinate semialdehyde + Pyruvate <=> 2,4-Dihydroxyhept-2-enedioate (R01647, EC 4.1.2.52). Catalysed by 4-hydroxy-2-oxoheptanedioate aldolase: MODMU_2623.
2-Methylpropanoyl-CoA <=> 2-Methylprop-2-enoyl-CoA. 2-Methylpropanoyl-CoA + Acceptor <=> 2-Methylprop-2-enoyl-CoA + Reduced acceptor (R02661, EC 1.3.8.5, 1.3.8.7). Catalysed by acyl-CoA dehydrogenase: MODMU_4229, MODMU_5464; short-chain 2-methylacyl-CoA dehydrogenase: MODMU_1452.
2-Methylprop-2-enoyl-CoA <=> (S)-3-Hydroxyisobutyryl-CoA. 2-Methylprop-2-enoyl-CoA + H2O <=> (S)-3-Hydroxyisobutyryl-CoA (R04224, EC 4.2.1.17). Catalysed by enoyl-CoA hydratase: MODMU_5083.
(S)-3-Hydroxyisobutyrate <=> (S)-Methylmalonate semialdehyde. (S)-3-Hydroxyisobutyrate + NAD+ <=> (S)-Methylmalonate semialdehyde + NADH + H+ (R05066, EC 1.1.1.31). Catalysed by 3-hydroxyisobutyrate dehydrogenase: MODMU_0767.
(S)-Methylmalonate semialdehyde <=> Propanoyl-CoA. (S)-Methylmalonate semialdehyde + CoA + NAD+ <=> Propanoyl-CoA + CO2 + NADH + H+ (R00935, EC 1.2.1.27). Catalysed by malonate-semialdehyde dehydrogenase (acetylating) / methylmalonate-semialdehyde dehydrogenase: MODMU_2360.
(S)-Methylmalonate semialdehyde <=> Methylmalonate. (S)-Methylmalonate semialdehyde + NAD+ + H2O <=> Methylmalonate + NADH + H+ (R03869, EC 1.2.1.3). Catalysed by aldehyde dehydrogenase (NAD+): MODMU_2923, ald.
2-Methylpropanoyl-CoA <=> [Dihydrolipoyllysine-residue (2-methylpropanoyl)transferase] S-(2-methylpropanoyl)dihydrolipoyllysine. 2-Methylpropanoyl-CoA + Enzyme N6-(dihydrolipoyl)lysine <=> CoA + [Dihydrolipoyllysine-residue (2-methylpropanoyl)transferase] S-(2-methylpropanoyl)dihydrolipoyllysine (R02662, EC 2.3.1.168). Catalysed by 2-oxoisovalerate dehydrogenase E2 component (dihydrolipoyl transacylase): pdhC.
Phenylpyruvate <=> 2-Hydroxyphenylacetate. Phenylpyruvate + Oxygen <=> 2-Hydroxyphenylacetate + CO2 (R01372, EC 1.13.11.27). Catalysed by 4-hydroxyphenylpyruvate dioxygenase: hpd.
2-Phenylacetamide <=> Phenylacetic acid. 2-Phenylacetamide + H2O <=> Phenylacetic acid + Ammonia (R02540, EC 3.5.1.4). Catalysed by amidase: amdA (MODMU_0320), zhuL (MODMU_1497), amdA (MODMU_1503), amiB (MODMU_1550), fmdA (MODMU_1809), MODMU_2129, amiB (MODMU_3640), MODMU_5500.
L-Phenylalanine <=> Phenethylamine. L-Phenylalanine <=> Phenethylamine + CO2 (R00699, EC 4.1.1.28). Catalysed by aromatic-L-amino-acid/L-tryptophan decarboxylase: ELI.
(S)-4-Hydroxymandelate <=> 4-Hydroxyphenylglyoxylate. (S)-4-Hydroxymandelate + Oxygen <=> 4-Hydroxyphenylglyoxylate + Hydrogen peroxide (R06633, EC 1.1.3.46). Catalysed by 4-hydroxymandelate oxidase: Hao (MODMU_3504).
Mandelonitrile <=> Prunasin. Prunasin + H2O <=> Mandelonitrile + D-Glucose (R02558, EC 3.2.1.21). Catalysed by beta-glucosidase: bglB (MODMU_2200), MODMU_2732, MODMU_2748, bgxA (MODMU_2767), bglK (MODMU_2971), MODMU_2974, bglB (MODMU_3043), MODMU_4311; beta-glucosidase: bglB (MODMU_0571), MODMU_2180.
Prunasin <=> Amygdalin. Prunasin + D-Glucose <=> Amygdalin + H2O (R02985, EC 3.2.1.21). Catalysed by beta-glucosidase: bglB, MODMU_2732, MODMU_2748, bgxA, bglK, MODMU_2974, MODMU_4311; beta-glucosidase: bglB, MODMU_2180.
Isoquercitrin <=> Rutin. Rutin + H2O <=> Isoquercitrin + beta-L-Rhamnose (R13063, EC 3.2.1.40). Catalysed by alpha-L-rhamnosidase: MODMU_2187, MODMU_2189, MODMU_2975.
Quercetin <=> Isoquercitrin. Isoquercitrin + H2O <=> Quercetin + beta-D-Glucose (R13065, EC 3.2.1.21). Catalysed by beta-glucosidase: bglB, MODMU_2732, MODMU_2748, bgxA, bglK, MODMU_2974, MODMU_4311; beta-glucosidase: bglB, MODMU_2180.
Itaconate <=> Itaconyl-CoA. ATP + Itaconate + CoA <=> ADP + Orthophosphate + Itaconyl-CoA (R02404, EC 6.2.1.5). Catalysed by succinyl-CoA synthetase alpha subunit: sucD; succinyl-CoA synthetase beta subunit: sucC.
D-Fructose 6-phosphate <=> D-Fructose 1,6-bisphosphate. Diphosphate + D-Fructose 6-phosphate <=> Orthophosphate + D-Fructose 1,6-bisphosphate (R00764, EC 2.7.1.90). Catalysed by ATP-dependent phosphofructokinase / diphosphate-dependent phosphofructokinase: pfkA.
D-Ribulose 5-phosphate <=> D-Ribulose. ATP + D-Ribulose <=> ADP + D-Ribulose 5-phosphate (R01526, EC 2.7.1.47). Catalysed by D-ribulokinase: MODMU_5480.
GTP <=> Guanosine 3'-diphosphate 5'-triphosphate. ATP + GTP <=> AMP + Guanosine 3'-diphosphate 5'-triphosphate (R00429, EC 2.7.6.5). Catalysed by GTP diphosphokinase / guanosine-3',5'-bis(diphosphate) 3'-diphosphatase: relA (MODMU_3352).
Guanosine 3'-diphosphate 5'-triphosphate <=> Guanosine 3',5'-bis(diphosphate). Guanosine 3'-diphosphate 5'-triphosphate + H2O <=> Guanosine 3',5'-bis(diphosphate) + Orthophosphate (R03409, EC 3.6.1.11, 3.6.1.40). Catalysed by exopolyphosphatase / guanosine-5'-triphosphate,3'-diphosphate pyrophosphatase: MODMU_0978, MODMU_5008.
Guanosine 3',5'-bis(diphosphate) <=> GDP. Guanosine 3',5'-bis(diphosphate) + H2O <=> GDP + Diphosphate (R00336, EC 3.1.7.2). Catalysed by GTP diphosphokinase / guanosine-3',5'-bis(diphosphate) 3'-diphosphatase: relA.
GDP <=> GTP. GTP + Pyruvate <=> GDP + Phosphoenolpyruvate (R00430, EC 2.7.1.40). Catalysed by pyruvate kinase: pyk.
GTP <=> 3',5'-Cyclic GMP. GTP <=> 3',5'-Cyclic GMP + Diphosphate (R00434, EC 4.6.1.1). Catalysed by adenylate cyclase: cya (MODMU_4565).
Guanine <=> GMP. GMP + Diphosphate <=> Guanine + 5-Phospho-alpha-D-ribose 1-diphosphate (R01229, EC 2.4.2.8). Catalysed by hypoxanthine phosphoribosyltransferase: hpt (MODMU_0725).
Xanthine <=> Xanthosine 5'-phosphate. Xanthosine 5'-phosphate + Diphosphate <=> Xanthine + 5-Phospho-alpha-D-ribose 1-diphosphate (R02142, EC 2.4.2.8). Catalysed by hypoxanthine phosphoribosyltransferase: hpt.
Xanthosine 5'-phosphate <=> Xanthosine. Xanthosine 5'-phosphate + H2O <=> Xanthosine + Orthophosphate (R02719, EC 3.1.3.5). Catalysed by 5'-nucleotidase: MODMU_2563, MODMU_4497; 5'-nucleotidase: nagD.
Xanthosine <=> Xanthine. Xanthosine + Orthophosphate <=> Xanthine + alpha-D-Ribose 1-phosphate (R02297, EC 2.4.2.1). Catalysed by purine-nucleoside phosphorylase: punA.
dGTP <=> dGMP. dGTP + H2O <=> dGMP + Diphosphate (R01855, EC 3.6.1.-). Catalysed by XTP/dITP diphosphohydrolase: MODMU_1403.
dGTP <=> Deoxyguanosine. dGTP + H2O <=> Deoxyguanosine + Triphosphate (R01856, EC 3.1.5.1). Catalysed by dGTPase: MODMU_2590.
Deoxyguanosine <=> dGMP. dGMP + H2O <=> Deoxyguanosine + Orthophosphate (R01968, EC 3.1.3.5). Catalysed by 5'-nucleotidase: MODMU_2563, MODMU_4497; 5'-nucleotidase: nagD.
Deoxyguanosine <=> Guanine. Deoxyguanosine + Orthophosphate <=> Guanine + 2-Deoxy-D-ribose 1-phosphate (R01969, EC 2.4.2.1). Catalysed by purine-nucleoside phosphorylase: punA.
Dihydrofolate <=> Folate. Dihydrofolate + NAD+ <=> Folate + NADH + H+ (R02235, EC 1.5.1.3). Catalysed by dihydrofolate reductase: folA.
Folate <=> Tetrahydrofolate. Tetrahydrofolate + 2 NAD+ <=> Folate + 2 NADH + 2 H+ (R00937, EC 1.5.1.3). Catalysed by dihydrofolate reductase: folA.
Tetrahydrofolate <=> 10-Formyltetrahydrofolate. 10-Formyltetrahydrofolate + H2O <=> Formate + Tetrahydrofolate (R00944, EC 3.5.1.10). Catalysed by formyltetrahydrofolate deformylase: purU (MODMU_2853), purU (MODMU_2883).
Folinic acid <=> 5,10-Methenyltetrahydrofolate. ATP + Folinic acid + H+ <=> ADP + Orthophosphate + 5,10-Methenyltetrahydrofolate (R02301, EC 6.3.3.2). Catalysed by 5-formyltetrahydrofolate cyclo-ligase: MODMU_2823.
Tetrahydrofolate <=> 10-Formyltetrahydrofolate. L-Methionyl-tRNA + 10-Formyltetrahydrofolate <=> Tetrahydrofolate + N-Formylmethionyl-tRNA (R03940, EC 2.1.2.9). Catalysed by methionyl-tRNA formyltransferase: fmt (MODMU_3306).
Tetrahydrofolate <=> 5,10-Methenyltetrahydrofolate. 5'-Phosphoribosylglycinamide + 5,10-Methenyltetrahydrofolate + H2O <=> 5'-Phosphoribosyl-N-formylglycinamide + Tetrahydrofolate (R04326, EC 2.1.2.2). Catalysed by phosphoribosylglycinamide formyltransferase 1: purN.
Folate <=> Tetrahydrofolate. Tetrahydrofolate + 2 NADP+ <=> Folate + 2 NADPH + 2 H+ (R00940, EC 1.5.1.3). Catalysed by dihydrofolate reductase: folA.
Dihydrofolate <=> Folate. Dihydrofolate + NADP+ <=> Folate + NADPH + H+ (R02236, EC 1.5.1.3). Catalysed by dihydrofolate reductase: folA.
L-Methionine <=> Methanethiol. O-Acetyl-L-homoserine + Methanethiol <=> L-Methionine + Acetate (R00651, EC 2.5.1.49). Catalysed by O-acetylhomoserine (thiol)-lyase: metC (MODMU_0381), metC (MODMU_5327).
Thiosulfate <=> Sulfite. Thiosulfate + Cyanide ion <=> Sulfite + Thiocyanate (R01931, EC 2.8.1.1). Catalysed by thiosulfate/3-mercaptopyruvate sulfurtransferase: MODMU_3596, cysA.
Adenylyl sulfate <=> P1,P4-Bis(5'-adenosyl)tetraphosphate. Adenylyl sulfate + ATP <=> Sulfate + P1,P4-Bis(5'-adenosyl)tetraphosphate (R01618, EC 2.7.7.53). Catalysed by ATP adenylyltransferase: MODMU_3367.
AMP <=> Adenosine. ATP + Adenosine <=> ADP + AMP (R00185, EC 2.7.1.20). Catalysed by adenosine kinase: adoK (MODMU_3489).
Adenosine <=> Adenine. Adenosine + Orthophosphate <=> Adenine + alpha-D-Ribose 1-phosphate (R01561, EC 2.4.2.1). Catalysed by purine-nucleoside phosphorylase: punA; purine-nucleoside/S-methyl-5'-thioadenosine phosphorylase / adenosine deaminase: MODMU_3450.
AMP <=> Adenine. AMP + Diphosphate <=> Adenine + 5-Phospho-alpha-D-ribose 1-diphosphate (R00190, EC 2.4.2.7). Catalysed by adenine phosphoribosyltransferase: MODMU_0698, apt (MODMU_3353).
P1,P4-Bis(5'-adenosyl)tetraphosphate <=> ADP. ADP + ATP <=> Orthophosphate + P1,P4-Bis(5'-adenosyl)tetraphosphate (R00126, EC 2.7.7.53). Catalysed by ATP adenylyltransferase: MODMU_3367.
ATP <=> 3',5'-Cyclic AMP. ATP <=> 3',5'-Cyclic AMP + Diphosphate (R00089, EC 4.6.1.1). Catalysed by adenylate cyclase: cya.
dATP <=> dADP. dATP + Pyruvate <=> dADP + Phosphoenolpyruvate (R01138, EC 2.7.1.40). Catalysed by pyruvate kinase: pyk.
dADP <=> dAMP. ATP + dAMP <=> ADP + dADP (R01547, EC 2.7.4.3). Catalysed by adenylate kinase: adk.
dAMP <=> Deoxyadenosine. dAMP + H2O <=> Deoxyadenosine + Orthophosphate (R02088, EC 3.1.3.5). Catalysed by 5'-nucleotidase: MODMU_2563, MODMU_4497; 5'-nucleotidase: nagD.
Deoxyadenosine <=> Deoxyinosine. Deoxyadenosine + H2O <=> Deoxyinosine + Ammonia (R02556, EC 3.5.4.4). Catalysed by adenosine deaminase: add.
Deoxyadenosine <=> Adenine. Deoxyadenosine + Orthophosphate <=> Adenine + 2-Deoxy-D-ribose 1-phosphate (R02557, EC 2.4.2.1). Catalysed by purine-nucleoside phosphorylase: punA.
Methanesulfonic acid <=> Sulfite. Methanesulfonic acid + Reduced FMN + Oxygen <=> FMN + Sulfite + H2O + Formaldehyde (R10206, EC 1.14.14.34, 1.14.14.5). Catalysed by FMN reductase: MODMU_2121, MODMU_2147.
Cob(I)yrinate a,c diamide <=> Adenosyl cobyrinate a,c diamide. Cob(I)yrinate a,c diamide + ATP <=> Adenosyl cobyrinate a,c diamide + Triphosphate (R05220, EC 2.5.1.17). Catalysed by cob(I)alamin adenosyltransferase: MODMU_4535; cob(I)alamin adenosyltransferase: cobO.
1-(5'-Phosphoribosyl)-5-amino-4-imidazolecarboxamide <=> 5-Amino-4-imidazolecarboxyamide. 1-(5'-Phosphoribosyl)-5-amino-4-imidazolecarboxamide + Diphosphate <=> 5-Amino-4-imidazolecarboxyamide + 5-Phospho-alpha-D-ribose 1-diphosphate (R04378, EC 2.4.2.7). Catalysed by adenine phosphoribosyltransferase: MODMU_0698, apt.
Hypoxanthine <=> Adenine. Adenine + H2O <=> Hypoxanthine + Ammonia (R01244, EC 3.5.4.2). Catalysed by adenine deaminase: add (MODMU_1096).
Hypoxanthine <=> Deoxyinosine. Deoxyinosine + Orthophosphate <=> Hypoxanthine + 2-Deoxy-D-ribose 1-phosphate (R02748, EC 2.4.2.1). Catalysed by purine-nucleoside phosphorylase: punA.
IMP <=> Hypoxanthine. IMP + Diphosphate <=> Hypoxanthine + 5-Phospho-alpha-D-ribose 1-diphosphate (R01132, EC 2.4.2.8). Catalysed by hypoxanthine phosphoribosyltransferase: hpt.
IMP <=> GMP. IMP + Ammonia + NADP+ <=> GMP + NADPH + H+ (R01134, EC 1.7.1.7). Catalysed by GMP reductase: MODMU_0285.
Dimethylallyl diphosphate <=> tRNA containing 6-isopentenyladenosine. Dimethylallyl diphosphate + tRNA adenine <=> Diphosphate + tRNA containing 6-isopentenyladenosine (R01122, EC 2.5.1.75). Catalysed by tRNA dimethylallyltransferase: miaA (MODMU_4294).
3-Methyl-2-oxobutanoic acid <=> L-Valine. L-Valine + H2O + NAD+ <=> 3-Methyl-2-oxobutanoic acid + Ammonia + NADH + H+ (R01434, EC 1.4.1.23). Catalysed by valine dehydrogenase (NAD+): vdh (MODMU_5123).
3-Methyl-2-oxobutanoic acid <=> [Dihydrolipoyllysine-residue (2-methylpropanoyl)transferase] S-(2-methylpropanoyl)dihydrolipoyllysine. 3-Methyl-2-oxobutanoic acid + Enzyme N6-(lipoyl)lysine <=> [Dihydrolipoyllysine-residue (2-methylpropanoyl)transferase] S-(2-methylpropanoyl)dihydrolipoyllysine + CO2 (R01701, EC 1.2.4.4). Catalysed by 2-oxoisovalerate dehydrogenase E1 component subunit alpha: pdhA; 2-oxoisovalerate dehydrogenase E1 component subunit beta: pdhB.
2-Oxobutanoate <=> 2-(alpha-Hydroxypropyl)thiamine diphosphate. 2-Oxobutanoate + Thiamin diphosphate <=> 2-(alpha-Hydroxypropyl)thiamine diphosphate + CO2 (R10996, EC 1.2.4.4). Catalysed by 2-oxoisovalerate dehydrogenase E1 component subunit alpha: pdhA; 2-oxoisovalerate dehydrogenase E1 component subunit beta: pdhB.
2-(alpha-Hydroxypropyl)thiamine diphosphate <=> Enzyme N6-(S-propyldihydrolipoyl)lysine. 2-(alpha-Hydroxypropyl)thiamine diphosphate + Enzyme N6-(lipoyl)lysine <=> Enzyme N6-(S-propyldihydrolipoyl)lysine + Thiamin diphosphate (R10997, EC 1.2.4.4). Catalysed by 2-oxoisovalerate dehydrogenase E1 component subunit alpha: pdhA; 2-oxoisovalerate dehydrogenase E1 component subunit beta: pdhB.
(S)-3-Methyl-2-oxopentanoic acid <=> [Dihydrolipoyllysine-residue (2-methylpropanoyl)transferase] S-(2-methylbutanoyl)dihydrolipoyllysine. (S)-3-Methyl-2-oxopentanoic acid + Enzyme N6-(lipoyl)lysine <=> [Dihydrolipoyllysine-residue (2-methylpropanoyl)transferase] S-(2-methylbutanoyl)dihydrolipoyllysine + CO2 (R04225, EC 1.2.4.4). Catalysed by 2-oxoisovalerate dehydrogenase E1 component subunit alpha: pdhA; 2-oxoisovalerate dehydrogenase E1 component subunit beta: pdhB.
(S)-2-Methylbutanoyl-CoA <=> [Dihydrolipoyllysine-residue (2-methylpropanoyl)transferase] S-(2-methylbutanoyl)dihydrolipoyllysine. (S)-2-Methylbutanoyl-CoA + Enzyme N6-(dihydrolipoyl)lysine <=> CoA + [Dihydrolipoyllysine-residue (2-methylpropanoyl)transferase] S-(2-methylbutanoyl)dihydrolipoyllysine (R03174, EC 2.3.1.168). Catalysed by 2-oxoisovalerate dehydrogenase E2 component (dihydrolipoyl transacylase): pdhC.
alpha-D-Glucose <=> D-Fructose (R00878, EC 5.3.1.5). Catalysed by xylose isomerase: xylA (MODMU_3150).
D-Fructose <=> D-Fructose 6-phosphate. ATP + D-Fructose <=> ADP + D-Fructose 6-phosphate (R00760, EC 2.7.1.4). Catalysed by fructokinase: frk (MODMU_2210), MODMU_2473.
D-Fructose 1-phosphate <=> Glycerone phosphate. D-Fructose 1-phosphate <=> Glycerone phosphate + D-Glyceraldehyde (R02568, EC 4.1.2.13). Catalysed by fructose-bisphosphate aldolase, class II: fba.
D-Fructose 1-phosphate <=> D-Fructose 1,6-bisphosphate. ATP + D-Fructose 1-phosphate <=> ADP + D-Fructose 1,6-bisphosphate (R13203, EC 2.7.1.56). Catalysed by 1-phosphofructokinase: fruK (MODMU_5232).
D-Fructose <=> D-Fructose 1-phosphate. Protein N(pi)-phospho-L-histidine + D-Fructose <=> Protein histidine + D-Fructose 1-phosphate (R03232, EC 2.7.1.202). Catalysed by fructose PTS system EIIBC or EIIC component: MODMU_5233.
alpha-D-Glucose <=> beta-D-Glucose (R01602, EC 5.1.3.3). Catalysed by aldose 1-epimerase: MODMU_0031, MODMU_0903, MODMU_2328, MODMU_3147.
beta-D-Glucose <=> beta-D-Glucose 6-phosphate. ATP + beta-D-Glucose <=> ADP + beta-D-Glucose 6-phosphate (R01600, EC 2.7.1.2). Catalysed by glucokinase: glcK.
beta-D-Glucose <=> beta-D-Glucose 6-phosphate. Polyphosphate + beta-D-Glucose <=> Polyphosphate + beta-D-Glucose 6-phosphate (R02187, EC 2.7.1.63). Catalysed by polyphosphate glucokinase: ppgK.
alpha-D-Glucose <=> Dextrin. Dextrin + H2O <=> D-Glucose + Dextrin (R01791, EC 3.2.1.10). Catalysed by oligo-1,6-glucosidase: malL (MODMU_5501).
CTP <=> CMP. CTP + H2O <=> CMP + Diphosphate (R00515, EC 3.6.1.-). Catalysed by nucleoside triphosphate pyrophosphatase: MODMU_4767.
CMP <=> Cytidine. CMP + H2O <=> Cytidine + Orthophosphate (R00511, EC 3.1.3.5). Catalysed by 5'-nucleotidase: MODMU_2563, MODMU_4497; 5'-nucleotidase: nagD.
Cytidine <=> Uridine. Cytidine + H2O <=> Uridine + Ammonia (R01878, EC 3.5.4.5). Catalysed by cytidine deaminase: ccd (MODMU_4810).
Uracil <=> Cytosine. Cytosine + H2O <=> Uracil + Ammonia (R00974, EC 3.5.4.1). Catalysed by cytosine/creatinine deaminase: codA (MODMU_1487), MODMU_3287; cytosine/creatinine deaminase: cdd (MODMU_4149).
Barbiturate <=> 3-Oxo-3-ureidopropanoate. Barbiturate + H2O <=> 3-Oxo-3-ureidopropanoate (R02139, EC 3.5.2.1). Catalysed by barbiturase: bar (MODMU_0176).
Uracil <=> Pseudouridine 5'-phosphate. Uracil + D-Ribose 5-phosphate <=> Pseudouridine 5'-phosphate + H2O (R01055, EC 4.2.1.70). Catalysed by pseudouridylate synthase: MODMU_3939.
CDP <=> CMP. ATP + CMP <=> ADP + CDP (R00512, EC 2.7.4.25). Catalysed by CMP/dCMP kinase: cmk (MODMU_3145).
dCTP <=> dUTP. dCTP + H2O <=> dUTP + Ammonia (R02325, EC 3.5.4.13). Catalysed by dCTP deaminase: dcd (MODMU_5185).
dUDP <=> dUMP. ATP + dUMP <=> ADP + dUDP (R02098, EC 2.7.4.9). Catalysed by dTMP kinase: tmk.
L-Lysine <=> (3S)-3,6-Diaminohexanoate (R00461, EC 5.4.3.2). Catalysed by lysine 2,3-aminomutase: kamA (MODMU_2628).
(3S)-3,6-Diaminohexanoate <=> (3S,5S)-3,5-Diaminohexanoate (R03275, EC 5.4.3.3). Catalysed by beta-lysine 5,6-aminomutase alpha subunit: MODMU_2631; beta-lysine 5,6-aminomutase beta subunit: MODMU_2632.
(3S,5S)-3,5-Diaminohexanoate <=> (S)-5-Amino-3-oxohexanoic acid. (3S,5S)-3,5-Diaminohexanoate + H2O + NAD+ <=> (S)-5-Amino-3-oxohexanoic acid + Ammonia + NADH + H+ (R03349, EC 1.4.1.11). Catalysed by L-erythro-3,5-diaminohexanoate dehydrogenase: MODMU_2629.
(S)-5-Amino-3-oxohexanoic acid <=> L-3-Aminobutyryl-CoA. (S)-5-Amino-3-oxohexanoic acid + Acetyl-CoA <=> L-3-Aminobutyryl-CoA + Acetoacetate (R10564, EC 2.3.1.247). Catalysed by 3-keto-5-aminohexanoate cleavage enzyme: MODMU_5030.
L-3-Aminobutyryl-CoA <=> Crotonoyl-CoA. L-3-Aminobutyryl-CoA <=> Crotonoyl-CoA + Ammonia (R03030, EC 4.3.1.14). Catalysed by 3-aminobutyryl-CoA ammonia-lyase: MODMU_2633.
D-Lysine <=> (2R,5S)-2,5-Diaminohexanoate (R02852, EC 5.4.3.3). Catalysed by beta-lysine 5,6-aminomutase alpha subunit: MODMU_2631; beta-lysine 5,6-aminomutase beta subunit: MODMU_2632.
Cadaverine <=> 5-Aminopentanal. Cadaverine + H2O + Oxygen <=> 5-Aminopentanal + Ammonia + Hydrogen peroxide (R06740, EC 1.4.3.21). Catalysed by primary-amine oxidase: maoI (MODMU_2097), MODMU_4206.
L-Serine <=> Dehydroalanine. L-Serine <=> Dehydroalanine + H2O (R00590, EC 4.3.1.17). Catalysed by L-serine dehydratase: sdaA.
L-Serine <=> L-Cysteine. L-Serine + Hydrogen sulfide <=> L-Cysteine + H2O (R00891, EC 4.2.1.22). Catalysed by cystathionine beta-synthase: cbs.
L-Serine <=> 5,10-Methylenetetrahydromethanopterin. L-Serine + 5,6,7,8-Tetrahydromethanopterin <=> 5,10-Methylenetetrahydromethanopterin + Glycine + H2O (R09099, EC 2.1.2.1). Catalysed by glycine hydroxymethyltransferase: glyA.
Chitobiose <=> N-Acetyl-D-glucosamine. Chitobiose + H2O <=> 2 N-Acetyl-D-glucosamine (R00022, EC 3.2.1.52). Catalysed by beta-N-acetylhexosaminidase: nagZ (MODMU_4310).
Uroporphyrinogen I <=> Coproporphyrinogen I. Uroporphyrinogen I <=> Coproporphyrinogen I + 4 CO2 (R04972, EC 4.1.1.37). Catalysed by uroporphyrinogen decarboxylase: hemE.
Protoporphyrin <=> Magnesium protoporphyrin. ATP + Protoporphyrin + Magnesium cation + H2O <=> ADP + Orthophosphate + Magnesium protoporphyrin + 2 H+ (R03877, EC 6.6.1.1). Catalysed by magnesium chelatase subunit D: chlD (MODMU_0626); magnesium chelatase subunit I: MODMU_0987.
Heme <=> Heme O. Heme + H2O + trans,trans-Farnesyl diphosphate <=> Heme O + Diphosphate (R07411, EC 2.5.1.141). Catalysed by heme o synthase: ctaB (MODMU_3617).
Heme O <=> Heme A. Heme O + H2O + 2 Acceptor <=> Heme A + 2 Reduced acceptor (R07412, EC 1.17.99.9). Catalysed by heme a synthase: MODMU_3616.
Hydroxyproline <=> L-1-Pyrroline-3-hydroxy-5-carboxylate. Hydroxyproline + NAD+ <=> L-1-Pyrroline-3-hydroxy-5-carboxylate + NADH + H+ (R03291, EC 1.5.1.2). Catalysed by pyrroline-5-carboxylate reductase: proC.
Hydroxyproline <=> L-1-Pyrroline-3-hydroxy-5-carboxylate. Hydroxyproline + NADP+ <=> L-1-Pyrroline-3-hydroxy-5-carboxylate + NADPH + H+ (R03293, EC 1.5.1.2). Catalysed by pyrroline-5-carboxylate reductase: proC.
alpha-D-Ribose 1-phosphate <=> D-Ribose 5-phosphate (R01057, EC 5.4.2.2). Catalysed by phosphoglucomutase: pgm.
